NCI_H226 (SysBioChalmers/EnzymeConstrained_humanModels): Acyl-CoA hydrolysis
Organism: Homo sapiens
61 reactions and 5 genes.

- H2O + propanoyl-CoA → CoA + H+ + propanoate in the cytosol. HMR_0154 (EC 3.1.2.2), encoded by ACOT7 or ACOT2 or ACOT9 or ACOT1. PMID 11013297.
- H2O + lauroyl-CoA → CoA + H+ + lauric acid in the cytosol. HMR_0189 (EC 3.1.2.2), encoded by ACOT7 or ACOT2 or ACOT1.
- H2O + tridecanoyl-CoA → CoA + H+ + tridecylic acid in the cytosol. Palmitoyl Coenzyme A Hydrolase (EC 3.1.2.2), encoded by ACOT7 or ACOT2 or ACOT1.
- H2O + myristoyl-CoA → CoA + H+ + myristic acid in the cytosol. HMR_0197 (EC 3.1.2.2), encoded by ACOT7 or ACOT2 or ACOT1.
- (9E)-tetradecenoyl-CoA + H2O → (9E)-tetradecenoic acid + CoA + H+ in the cytosol. Palmitoyl Coenzyme A Hydrolase (EC 3.1.2.2), encoded by ACOT7 or ACOT2 or ACOT1.
- (7Z)-tetradecenoyl-CoA + H2O → (7Z)-tetradecenoic acid + CoA + H+ in the cytosol. Palmitoyl Coenzyme A Hydrolase (EC 3.1.2.2), encoded by ACOT7 or ACOT2 or ACOT1.
- 5-tetradecenoyl-CoA + H2O → CoA + H+ + physeteric acid in the cytosol. Palmitoyl Coenzyme A Hydrolase (EC 3.1.2.2), encoded by ACOT7 or ACOT2 or ACOT1.
- H2O + pentadecanoyl-CoA → CoA + H+ + pentadecylic acid in the cytosol. Palmitoyl Coenzyme A Hydrolase (EC 3.1.2.2), encoded by ACOT7 or ACOT2 or ACOT1.
- H2O + palmitoyl-CoA → CoA + H+ + palmitate in the cytosol. HMR_0223 (EC 3.1.2.2), encoded by ACOT7 or ACOT2 or ACOT1.
- H2O + palmitoleoyl-CoA → CoA + H+ + palmitolate in the cytosol. HMR_0230 (EC 3.1.2.2), encoded by ACOT7 or ACOT2 or ACOT1.
- 7-hexadecenoyl-CoA + H2O → 7-palmitoleic acid + CoA + H+ in the cytosol. Palmitoyl Coenzyme A Hydrolase (EC 3.1.2.2), encoded by ACOT7 or ACOT2 or ACOT1.
- H2O + heptadecanoyl-CoA → CoA + H+ + margaric acid in the cytosol. Palmitoyl Coenzyme A Hydrolase (EC 3.1.2.2), encoded by ACOT7 or ACOT2 or ACOT1.
- (10Z)-heptadecenoyl-CoA + H2O → (10Z)-heptadecenoic acid + CoA + H+ in the cytosol. Palmitoyl Coenzyme A Hydrolase (EC 3.1.2.2), encoded by ACOT7 or ACOT2 or ACOT1.
- 9-heptadecenoyl-CoA + H2O → 9-heptadecylenic acid + CoA + H+ in the cytosol. Palmitoyl Coenzyme A Hydrolase (EC 3.1.2.2), encoded by ACOT7 or ACOT2 or ACOT1.
- H2O + stearoyl-CoA → CoA + H+ + stearate in the cytosol. HMR_0250 (EC 3.1.2.2), encoded by ACOT7 or ACOT2 or ACOT1. PMID 10092594, 9153233, 16103133, 16940157, 10578051.
- (13Z)-octadecenoyl-CoA + H2O → (13Z)-octadecenoic acid + CoA + H+ in the cytosol. Palmitoyl Coenzyme A Hydrolase (EC 3.1.2.2), encoded by ACOT7 or ACOT2 or ACOT1.
- cis-vaccenoyl-CoA + H2O → cis-vaccenic acid + CoA + H+ in the cytosol. Palmitoyl Coenzyme A Hydrolase (EC 3.1.2.2), encoded by ACOT7 or ACOT2 or ACOT1.
- H2O + oleoyl-CoA → CoA + H+ + oleate in the cytosol. HMR_0264 (EC 3.1.2.2), encoded by ACOT7 or ACOT2 or ACOT1.
- (9E)-octadecenoyl-CoA + H2O → CoA + elaidate + H+ in the cytosol. Palmitoyl Coenzyme A Hydrolase (EC 3.1.2.2), encoded by ACOT7 or ACOT2 or ACOT1.
- (7Z)-octadecenoyl-CoA + H2O → (7Z)-octadecenoic acid + CoA + H+ in the cytosol. Palmitoyl Coenzyme A Hydrolase (EC 3.1.2.2), encoded by ACOT7 or ACOT2 or ACOT1.
- (6Z,9Z)-octadecadienoyl-CoA + H2O → (6Z,9Z)-octadecadienoic acid + CoA + H+ in the cytosol. Palmitoyl Coenzyme A Hydrolase (EC 3.1.2.2), encoded by ACOT7 or ACOT2 or ACOT1.
- H2O + nonadecanoyl-CoA → CoA + H+ + nonadecylic acid in the cytosol. Palmitoyl Coenzyme A Hydrolase (EC 3.1.2.2), encoded by ACOT7 or ACOT2 or ACOT1.
- eicosanoyl-CoA + H2O → CoA + eicosanoate + H+ in the cytosol. HMR_0284 (EC 3.1.2.2), encoded by ACOT7 or ACOT2 or ACOT1. PMID 10092594, 9153233, 16103133, 16940157, 10578051.
- (13Z)-eicosenoyl-CoA + H2O → (13Z)-eicosenoic acid + CoA + H+ in the cytosol. Palmitoyl Coenzyme A Hydrolase (EC 3.1.2.2), encoded by ACOT7 or ACOT2 or ACOT1.
- (11Z)-eicosenoyl-CoA + H2O → cis-gondoic acid + CoA + H+ in the cytosol. HMR_0294 (EC 3.1.2.2), encoded by ACOT7 or ACOT2 or ACOT1.
- 9-eicosenoyl-CoA + H2O → 9-eicosenoic acid + CoA + H+ in the cytosol. Palmitoyl Coenzyme A Hydrolase (EC 3.1.2.2), encoded by ACOT7 or ACOT2 or ACOT1.
- (8Z,11Z)-eicosadienoyl-CoA + H2O → 8,11-eicosadienoic acid + CoA + H+ in the cytosol. Palmitoyl Coenzyme A Hydrolase (EC 3.1.2.2), encoded by ACOT7 or ACOT2 or ACOT1.
- (5Z,8Z,11Z)-eicosatrienoyl-CoA + H2O → CoA + H+ + mead acid in the cytosol. Palmitoyl Coenzyme A Hydrolase (EC 3.1.2.2), encoded by ACOT7 or ACOT2 or ACOT1.
- H2O + heneicosanoyl-CoA → CoA + H+ + henicosanoic acid in the cytosol. Palmitoyl Coenzyme A Hydrolase (EC 3.1.2.2), encoded by ACOT7 or ACOT2 or ACOT1.
- docosanoyl-CoA + H2O → behenic acid + CoA + H+ in the cytosol. HMR_0314 (EC 3.1.2.2), encoded by ACOT7 or ACOT2 or ACOT1. PMID 10092594, 9153233, 16103133, 16940157, 10578051.
- (13Z)-docosenoyl-CoA + H2O → cis-erucic acid + CoA + H+ in the cytosol. HMR_0320 (EC 3.1.2.2), encoded by ACOT7 or ACOT2 or ACOT1.
- (11Z)-docosenoyl-CoA + H2O → cis-cetoleic acid + CoA + H+ in the cytosol. Palmitoyl Coenzyme A Hydrolase (EC 3.1.2.2), encoded by ACOT7 or ACOT2 or ACOT1.
- H2O + tricosanoyl-CoA → CoA + H+ + tricosanoic acid in the cytosol. Palmitoyl Coenzyme A Hydrolase (EC 3.1.2.2), encoded by ACOT7 or ACOT2 or ACOT1.
- H2O + tetracosanoyl-CoA → CoA + H+ + lignocerate in the cytosol. HMR_0332 (EC 3.1.2.2), encoded by ACOT7 or ACOT2 or ACOT1. PMID 10092594, 9153233, 16103133, 16940157, 10578051.
- (15Z)-tetracosenoyl-CoA + H2O → CoA + H+ + nervonic acid in the cytosol. HMR_0338 (EC 3.1.2.2), encoded by ACOT7 or ACOT2 or ACOT1.
- H2O + hexacosanoyl-CoA → cerotic acid + CoA + H+ in the cytosol. HMR_0342 (EC 3.1.2.2), encoded by ACOT7 or ACOT2 or ACOT1.
- H2O + hexacosenoyl-CoA → CoA + H+ + ximenic acid in the cytosol. Palmitoyl Coenzyme A Hydrolase (EC 3.1.2.2), encoded by ACOT7 or ACOT2 or ACOT1.
- H2O + linolenoyl-CoA → CoA + H+ + linolenate in the cytosol. HMR_0350 (EC 3.1.2.2), encoded by ACOT7 or ACOT2 or ACOT1.
- (6Z,9Z,12Z,15Z)-octadecatetraenoyl-CoA + H2O → CoA + H+ + stearidonic acid in the cytosol. Palmitoyl Coenzyme A Hydrolase (EC 3.1.2.2), encoded by ACOT7 or ACOT2 or ACOT1.
- (8Z,11Z,14Z,17Z)-eicosatetraenoyl-CoA + H2O → CoA + H+ + omega-3-arachidonic acid in the cytosol. Palmitoyl Coenzyme A Hydrolase (EC 3.1.2.2), encoded by ACOT7 or ACOT2 or ACOT1.
- (5Z,8Z,11Z,14Z,17Z)-eicosapentaenoyl-CoA + H2O → CoA + EPA + H+ in the cytosol. Palmitoyl Coenzyme A Hydrolase (EC 3.1.2.2), encoded by ACOT7 or ACOT2 or ACOT1.
- (7Z,10Z,13Z,16Z,19Z)-docosapentaenoyl-CoA + H2O → CoA + DPA + H+ in the cytosol. Palmitoyl Coenzyme A Hydrolase (EC 3.1.2.2), encoded by ACOT7 or ACOT2 or ACOT1.
- (9Z,12Z,15Z,18Z,21Z)-tetracosapentaenoyl-CoA + H2O → (9Z,12Z,15Z,18Z,21Z)-TPA + CoA + H+ in the cytosol. Palmitoyl Coenzyme A Hydrolase (EC 3.1.2.2), encoded by ACOT7 or ACOT2 or ACOT1.
- (6Z,9Z,12Z,15Z,18Z,21Z)-tetracosahexaenoyl-CoA + H2O → (6Z,9Z,12Z,15Z,18Z,21Z)-THA + CoA + H+ in the cytosol. Palmitoyl Coenzyme A Hydrolase (EC 3.1.2.2), encoded by ACOT7 or ACOT2 or ACOT1.
- (4Z,7Z,10Z,13Z,16Z,19Z)-docosahexaenoyl-CoA + H2O → CoA + DHA + H+ in the cytosol. Palmitoyl Coenzyme A Hydrolase (EC 3.1.2.2), encoded by ACOT7 or ACOT2 or ACOT1.
- (11Z,14Z,17Z)-eicosatrienoyl-CoA + H2O → (11Z,14Z,17Z)-eicosatrienoic acid + CoA + H+ in the cytosol. Palmitoyl Coenzyme A Hydrolase (EC 3.1.2.2), encoded by ACOT7 or ACOT2 or ACOT1.
- 13,16,19-docosatrienoyl-CoA + H2O → 13,16,19-docosatrienoic acid + CoA + H+ in the cytosol. Palmitoyl Coenzyme A Hydrolase (EC 3.1.2.2), encoded by ACOT7 or ACOT2 or ACOT1.
- 10,13,16,19-docosatetraenoyl-CoA + H2O → 10,13,16,19-docosatetraenoic acid + CoA + H+ in the cytosol. Palmitoyl Coenzyme A Hydrolase (EC 3.1.2.2), encoded by ACOT7 or ACOT2 or ACOT1.
- 12,15,18,21-tetracosatetraenoyl-CoA + H2O → 12,15,18,21-tetracosatetraenoic acid + CoA + H+ in the cytosol. Palmitoyl Coenzyme A Hydrolase (EC 3.1.2.2), encoded by ACOT7 or ACOT2 or ACOT1.
- H2O + linoleoyl-CoA → CoA + H+ + linoleate in the cytosol. HMR_0398 (EC 3.1.2.2), encoded by ACOT7 or ACOT2 or ACOT1.
- gamma-linolenoyl-CoA + H2O → CoA + gamma-linolenate + H+ in the cytosol. HMR_0402 (EC 3.1.2.2), encoded by ACOT7 or ACOT2 or ACOT1.
- dihomo-gamma-linolenoyl-CoA + H2O → CoA + dihomo-gamma-linolenate + H+ in the cytosol. Palmitoyl Coenzyme A Hydrolase (EC 3.1.2.2), encoded by ACOT7 or ACOT2 or ACOT1.
- arachidonyl-CoA + H2O → arachidonate + CoA + H+ in the cytosol. Palmitoyl Coenzyme A Hydrolase (EC 3.1.2.2), encoded by ACOT7 or ACOT2 or ACOT1.
- (7Z,10Z,13Z,16Z)-docosatetraenoyl-CoA + H2O → adrenic acid + CoA + H+ in the cytosol. Palmitoyl Coenzyme A Hydrolase (EC 3.1.2.2), encoded by ACOT7 or ACOT2 or ACOT1.
- (9Z,12Z,15Z,18Z)-tetracosatetraenoyl-CoA + H2O → (9Z,12Z,15Z,18Z)-TTA + CoA + H+ in the cytosol. Palmitoyl Coenzyme A Hydrolase (EC 3.1.2.2), encoded by ACOT7 or ACOT2 or ACOT1.
- (6Z,9Z,12Z,15Z,18Z)-tetracosapentaenoyl-CoA + H2O → (6Z,9Z,12Z,15Z,18Z)-TPA + CoA + H+ in the cytosol. Palmitoyl Coenzyme A Hydrolase (EC 3.1.2.2), encoded by ACOT7 or ACOT2 or ACOT1.
- (4Z,7Z,10Z,13Z,16Z)-docosapentaenoyl-CoA + H2O → (4Z,7Z,10Z,13Z,16Z)-DPA + CoA + H+ in the cytosol. Palmitoyl Coenzyme A Hydrolase (EC 3.1.2.2), encoded by ACOT7 or ACOT2 or ACOT1.
- (11Z,14Z)-eicosadienoyl-CoA + H2O → (11Z,14Z)-eicosadienoic acid + CoA + H+ in the cytosol. Palmitoyl Coenzyme A Hydrolase (EC 3.1.2.2), encoded by ACOT7 or ACOT2 or ACOT1.
- (13Z,16Z)-docosadienoyl-CoA + H2O → (13Z,16Z)-docosadienoic acid + CoA + H+ in the cytosol. Palmitoyl Coenzyme A Hydrolase (EC 3.1.2.2), encoded by ACOT7 or ACOT2 or ACOT1.
- 10,13,16-docosatrienoyl-CoA + H2O → 10,13,16-docosatriynoic acid + CoA + H+ in the cytosol. Palmitoyl Coenzyme A Hydrolase (EC 3.1.2.2), encoded by ACOT7 or ACOT2 or ACOT1.
- acetyl-CoA + H2O → acetate + CoA + H+ in the peroxisome. Choloyl Coenzyme A Hydrolase (EC 3.1.2.27), encoded by ACOT8. PMID 10092594, 16756494.

Genes: ACOT7, ACOT2, ACOT9, ACOT1, ACOT8